One subsystem of KBase model GCF_000224085.1, a genome-scale metabolic model of Allomuricauda ruestringensis DSM 13258: 9 reactions and 5 genes.
The model file names no subsystems; reactions are grouped by the subsystem or pathway that their identifiers have in BiGG, VMH, KEGG or MetaCyc, so a group may be only a fragment of its pathway.

reaction | equation | compartment | EC | gene rule | PMID
D-ribulose 5-phosphate formate-lyase (L-3,4-dihydroxybutan-2-one 4-phosphate-forming) | D-Ribulose5-phosphate -> Formate + H+ + 3-4-dihydroxy-2-butanone4-phosphate | cytosol | 4.1.99.12 | MURRU_RS16240 | -
5-amino-6-(D-ribitylamino)uracil butanedionetransferase | 4--1-D-Ribitylamino-5-aminouracil + 3-4-dihydroxy-2-butanone4-phosphate <-> 2 H2O + Phosphate + H+ + 6-7-Dimethyl-8--1-D-ribityllumazine | cytosol | 2.5.1.78 | MURRU_RS01305 | -
6,7-Dimethyl-8-(1-D-ribityl)lumazine:6,7-dimethyl-8-(1-D-ribityl)lumazine 2,3-butanediyltransferase | H+ + 2 6-7-Dimethyl-8--1-D-ribityllumazine -> Riboflavin + 4--1-D-Ribitylamino-5-aminouracil | cytosol | 2.5.1.9 | MURRU_RS06200 | -
ATP:riboflavin 5'-phosphotransferase | ATP + Riboflavin <-> ADP + FMN + H+ | cytosol | 2.7.1.26 | MURRU_RS08190 | -
ATP:FMN adenylyltransferase | ATP + FMN -> PPi + FAD | cytosol | 2.7.7.2 | MURRU_RS08190 | -
GTP 7,8-8,9-dihydrolase (diphosphate-forming) | 3 H2O + GTP -> PPi + Formate + 3 H+ + 2,5-Diamino-6-(5'-phosphoribosylamino)-4-pyrimidineone | cytosol | 3.5.4.25 | MURRU_RS16240 | -
2,5-Diamino-6-hydroxy-4-(5-phosphoribosylamino)-pyrimidine 2-aminohydrolase | H2O + H+ + 2,5-Diamino-6-(5'-phosphoribosylamino)-4-pyrimidineone -> NH3 + 5-Amino-6--5-phosphoribosylaminouracil | cytosol | 3.5.4.26 | MURRU_RS17190 | -
5-amino-6-(5-phosphoribitylamino)uracil:NADP+ 1'-oxidoreductase | NADP + 5-Amino-6--5-phosphoribitylaminouracil <-> NADPH + H+ + 5-Amino-6--5-phosphoribosylaminouracil | cytosol | 1.1.1.193 | MURRU_RS17190 | -
pyrimidine phosphatase | H2O + 5-Amino-6--5-phosphoribitylaminouracil -> Phosphate + 4--1-D-Ribitylamino-5-aminouracil | cytosol | 3.1.3.-, 3.1.3.104 | - | -

Subsystem: Riboflavin metabolism